Lysine biosynthesis in Lactiplantibacillus plantarum
Subsystem of Lactobacillus plantarum strain RI-408 (Tjmoutinho/Lactobacillus), a genome-scale metabolic model of Lactiplantibacillus plantarum. It holds 7 reactions and 4 genes.
The model file names no subsystems; reactions are grouped by the subsystem or pathway that their identifiers have in BiGG, VMH, KEGG or MetaCyc, so a group may be only a fragment of its pathway.

reaction | equation | compartment | EC | gene rule | PMID
rxn01972_c: N6-Acetyl-LL-2,6-diaminoheptanedioate amidohydrolase | H2O + N-acetyl-LL-2,6-diaminopimelate <=> Acetate + LL-2,6-Diaminopimelate | cytosol | 3.5.1.47 | 1590_._366_._peg_._3002 | -
rxn01974_c: LL-2,6-Diaminoheptanedioate 2-epimerase | LL-2,6-Diaminopimelate <=> meso-2,6-Diaminopimelate | cytosol | 5.1.1.7 | 1590_._366_._peg_._1167 | -
rxn00313_c: meso-2,6-diaminoheptanedioate carboxy-lyase (L-lysine-forming) | H+ + meso-2,6-Diaminopimelate <=> CO2 + L-Lysine | cytosol | 4.1.1.20 | 1590_._366_._peg_._1990 | -
rxn02011_c: UDP-N-acetylmuramoyl-L-alanyl-D-glutamate:(L)-meso-2,6-diaminoheptanedioate gamma-ligase (ADP-forming) | ATP + meso-2,6-Diaminopimelate + UDP-N-acetylmuramoyl-L-alanyl-D-glutamate => ADP + Phosphate + H+ + UDP-N-acetylmuramoyl-L-alanyl-D-gamma-glutamyl-meso-2-6-diaminopimelate | cytosol | 6.3.2.13 | - | -
rxn03164_c: UDP-N-acetylmuramoyl-L-alanyl-D-glutamyl-meso-2,6-diaminoheptanedioate:D-alanyl-D-alanine ligase(ADP-forming) | ATP + Ala-Ala + UDP-N-acetylmuramoyl-L-alanyl-D-gamma-glutamyl-meso-2-6-diaminopimelate => ADP + Phosphate + H+ + UDP-N-acetylmuramoyl-L-alanyl-D-glutamyl-6-carboxy-L-lysyl-D-alanyl- D-alanine | cytosol | 6.3.2.10, 6.3.2.15 | - | -
rxn03012_c: rxn03012 | L-2-Amino-6-oxopimelate => H2O + H+ + tetrahydrodipicolinate | cytosol | 3.5.99.- | - | -
rxn03030_c: Acetyl-CoA:L-2,3,4,5-tetrahydrodipicolinate N2-acetyltransferase | H2O + Acetyl-CoA + tetrahydrodipicolinate <=> CoA + L-2-Acetamido-6-oxopimelate | cytosol | 2.3.1.89 | 1590_._366_._peg_._3001 | -